AGORA 1.03 Eubacterium saphenum ATCC 49989: genome-scale metabolic model of Eubacterium saphenum ATCC 49989
AGORA reconstructs the metabolism of human gut microbes semi-automatically (Magnusdottir et al. 2017, PMID 27893703).

The model has 849 reactions, 832 metabolites and 349 genes. Metabolites by compartment: cytosol 734, extracellular space 98.

Subsystems (reactions, genes):
- Exchange/demand reaction: 106, 96
- Transport, extracellular: 102, 24
- Glycerophospholipid metabolism: 101, 9
- Fatty acid synthesis: 98, 5
- Nucleotide interconversion: 57, 19
- Cell wall biosynthesis: 54, 20
- Peptide metabolism: 18, 2
- Methionine and cysteine metabolism: 15, 8
- Folate metabolism: 15, 10
- Glycolysis/gluconeogenesis: 14, 12
- Vitamin B2 metabolism: 13, 10
- NAD metabolism: 13, 8
- Butanoate metabolism: 12, 7
- Glycine, serine, alanine, and threonine metabolism: 12, 11
- Histidine metabolism: 12, 11
- Pyrimidine catabolism: 11, 7
- CoA synthesis: 10, 7
- Phenylalanine metabolism: 10, 10
- Pentose phosphate pathway: 10, 8
- Arginine and proline metabolism: 9, 9
- Purine synthesis: 9, 11
- Lysine metabolism: 8, 4
- Fatty acid oxidation: 8, 2
- Valine, leucine, and isoleucine metabolism: 8, 4
- Citric acid cycle: 8, 4
- Terpenoid backbone biosynthesis: 8, 6
- Pyrimidine synthesis: 8, 7
- Purine catabolism: 7, 2
- Glutamate metabolism: 6, 7
- Vitamin B12 metabolism: 6, 1
- Alanine and aspartate metabolism: 6, 6
- Ubiquinone and other terpenoid-quinone biosynthesis: 6, 0
- Aminosugar metabolism: 6, 3
- Vitamin B6 metabolism: 5, 5
- Pyruvate metabolism: 5, 5
- Propanoate metabolism: 4, 6
- beta-Alanine metabolism: 4, 3
- Nucleotide salvage pathway: 4, 3
- Tryptophan metabolism: 3, 4
- Biotin metabolism: 3, 4
- Cholesterol metabolism: 3, 2
- Thiamine metabolism: 3, 3
- Glutathione metabolism: 2, 2
- Reactions with no subsystem: 2, 8
- Fructose and mannose metabolism: 2, 2
- Urea cycle: 2, 1
- Sulfur metabolism: 2, 3
- Aminobenzoate degradation: 1, 1
- Heme synthesis: 1, 1
- Starch and sucrose metabolism: 1, 1
- Galactose metabolism: 1, 0
- tRNA Charging: 1, 1
- Glyoxylate and dicarboxylate metabolism: 1, 1
- Biosynthesis of siderophore group nonribosomal peptides: 1, 1
- Squalene and cholesterol synthesis: 1, 0
- Lipopolysaccharide biosynthesis: 1, 1
- Taurine and hypotaurine metabolism: 1, 1
- Oxidative phosphorylation: 1, 0
- Miscellaneous: 1, 0
- Pentose and glucuronate interconversions: 1, 1
- Carbon fixation in photosynthetic organisms: 1, 1
- Selenoamino acid metabolism: 1, 1
- Naphthalene degradation: 1, 1
- ROS detoxification: 1, 2
- Tyrosine metabolism: 1, 1
- Unassigned: 1, 1

Biomass reaction biomass135: 0.0079397 10-Formyltetrahydrofolate + 0.0079397 2-Demethylmenaquinone 8 + 0.0079397 5-Methyltetrahydrofolate + 0.0079397 acyl carrier protein + 0.0018061 Peptidoglycan polymer (n subunits) + 0.0079397 Adenosylcobalamin + 0.0018061 Anteisoheptadecanoyllipoteichoic acid (n=24), linked, unsubstituted + 0.0018061 Anteisoheptadecanoyllipoteichoic acid (n=24), linked, N-acetyl-D-glucosamine + 0.0018061 Anteisoheptadecanoyllipoteichoic acid (n=24), linked, D-alanine substituted + 0.0018061 Anteisoheptadecanoyllipoteichoic acid (n=24), linked, glucose substituted + 0.26756 L-alanine + 0.0079397 S-Adenosyl-L-methionine + 0.1934 L-argininium(1+) + 0.14833 L-asparagine + 0.14833 L-aspartate(1-) + 41.2914 ATP + 0.0079397 calcium(2+) + 0.0079397 Chloride + 0.0085871 cardiolipin (tetraoctadecanoyl, n-C18:0) + 0.0085871 cardiolipin (14-methyl-hexadecanoyl, anteiso-C17) + 0.0085871 cardiolipin (15-methyl-hexadecanoyl, iso-C17) + 0.0079397 Coenzyme A + 0.0079397 Co2+ + 0.026124 CTP + 0.0079397 Cu2+ + 0.056954 L-cysteine + 0.015979 dATP + 0.010897 dCTP + 0.010897 dGTP + DNA replication + 0.015979 dTTP + 0.0079397 Flavin adenine dinucleotide oxidized + 0.0079397 Fe2+ + 0.0079397 Fe3+ + 0.26101 L-glutamine + 0.26101 L-glutamate(1-) + 0.40933 Glycine + 0.0018061 glycerol teichoic acid (n=45), linked, unsubstituted + 0.0018061 glycerol teichoic acid (n=45), linked, D-ala substituted + 0.0018061 glycerol teichoic acid (n=45), linked, glucose substituted + 0.0079397 Reduced glutathione + 0.042403 GTP + 41.257 proton + 0.081948 L-histidine + 0.0018061 Isoheptadecanoyllipoteichoic acid (n=24), linked, unsubstituted + 0.0018061 Isoheptadecanoyllipoteichoic acid (n=24), linked, N-acetyl-D-glucosamine + 0.0018061 Isoheptadecanoyllipoteichoic acid (n=24), linked, D-alanine substituted + 0.0018061 Isoheptadecanoyllipoteichoic acid (n=24), linked, glucose substituted + 0.27043 L-isoleucine + 0.0079397 potassium + 0.34746 L-leucine + 0.3237 L-lysinium(1+) + 0.1135 L-methionine + 0.0079397 magnesium + 0.0079397 Mn2+ + 0.0079397 Menaquinone 8 + 0.0079397 Nicotinamide adenine dinucleotide + 0.0079397 Nicotinamide adenine dinucleotide phosphate + 0.0085871 phosphatidylethanolamine (dioctadecanoyl, n-C18:0) + 0.0085871 Phosphatidylethanolamine (14-methyl-hexadecanoyl, anteiso-C17) + 0.0085871 Phosphatidylethanolamine (15-methyl-hexadecanoyl, iso-C17) + 0.0085871 Phosphatidylglycerol (dioctadecanoyl, n-C18:0) + 0.0085871 Phosphatidylglycerol (14-methyl-hexadecanoyl, anteiso-C17) + 0.0085871 Phosphatidylglycerol (15-methyl-hexadecanoyl, iso-C17) + 0.17619 L-phenylalanine + 0.0079397 Protoheme + 0.16103 L-proline + Protein biosynthesis + 0.0079397 Putrescine + 0.0079397 Pyridoxal 5-phosphate + 0.0079397 Ubiquinone-8 + 0.0079397 Riboflavin + RNA transcription + 0.21675 L-serine + 0.0079397 Siroheme + 0.0079397 sulfate + 0.0079397 Spermidine + 0.0018061 Stearoyllipoteichoic acid (n=24), linked, unsubstituted + 0.0018061 Stearoyllipoteichoic acid (n=24), linked, N-acetyl-D-glucosamine + 0.0018061 Stearoyllipoteichoic acid (n=24), linked, D-alanine substituted + 0.0018061 Stearoyllipoteichoic acid (n=24), linked, glucose substituted + 0.0018061 minor teichoic acid (acetylgalactosamine glucose phosphate, n=30) + 0.0079397 5,6,7,8-Tetrahydrofolate + 0.0079397 Thiamine diphosphate + 0.18684 L-threonine + 0.054496 L-tryptophan + 0.11104 L-tyrosine + 0.0018061 Undecaprenyl diphosphate + 0.028225 UTP + 0.30772 L-valine + 0.0079397 Zinc => 0.0072242 Peptidoglycan polymer (n-1 subunits) + 41.257 ADP + 0.0079397 apoprotein + Produced biomass + 0.0079397 Cobinamide + 0.0079397 5,6-Dimethylbenzimidazole + 45.354 Water + 41.2491 hydrogenphosphate + 0.1849 Diphosphate